One subsystem of Path2Models BMID000000141667, a genome-scale metabolic model of Dickeya dadantii (strain Ech586): 2 reactions and 7 genes.
The model assigns no subsystems; reactions are grouped by the KEGG pathway of their KEGG reaction, so a group may be only a fragment of its pathway. Arrows are two-way because the pipeline did not curate directions.

1. acetaldehyde:NAD+ oxidoreductase (CoA-acetylating), EC 1.2.1.10
   H(+) + NADH(2-) + acetyl-CoA(4-) <-> CoA + acetaldehyde + NAD(+)  (intracellular)
   Genes: Dd586_2144 or Dd586_3201 or MetaCyc_GHDW_2840_MONOMER or MetaCyc_GHDW_3273_MONOMER

2. R03966, EC 5.3.2.-, 5.3.2.6
   (3E)-2-oxohex-3-enedioate <-> (3E)-2-oxohex-3-enedioate  (intracellular)
   Genes: Dd586_1825 or Dd586_1845 or Dd586_4053

Subsystem: Dioxin degradation